One subsystem of Gut microbiome atlas model msp_0282, a genome-scale metabolic model of Ruminococcus sp. CAG:330 (metagenomic species pangenome msp_0282): 3 reactions.
The model file names no subsystems; reactions are grouped by the subsystem or pathway that their identifiers have in BiGG, VMH, KEGG or MetaCyc, so a group may be only a fragment of its pathway.

- 2 NADPH + 2 H+ + Trinitrotoluene → H2O + 2 NADP + 4-Hydroxylamino-2,6-dinitrotoluene in the cytosol. rxn07804 (EC 1.-.-.-), no gene assigned.
- 2 NADH + 2 H+ + Trinitrotoluene → H2O + 2 NAD + 4-Hydroxylamino-2,6-dinitrotoluene in the cytosol. rxn07807 (EC 1.-.-.-), no gene assigned.
- 2 NADH + 2 H+ + Trinitrotoluene ⇌ H2O + 2 NAD + 2-Hydroxylamino-4,6-dinitrotoluene in the cytosol. rxn07832 (EC 1.-.-.-), no gene assigned.

Subsystem: Nitrotoluene degradation